One subsystem of al2.chip9-batch8.240401_constrained (YahyaFarooqi/AntiGEM), a genome-scale metabolic model of Bacillus subtilis subsp. subtilis str. 168: 7 reactions and 9 genes.
The model file names no subsystems; reactions are grouped by the subsystem or pathway that their identifiers have in BiGG, VMH, KEGG or MetaCyc, so a group may be only a fragment of its pathway.

1. B-ketoacyl synthetase (Iso-C14:0), EC 2.3.1.41
   14 H+ + Isobutyryl-CoA + 5 Malonyl CoA + 10 NADPH -> 5 CO2 + 6 CoA + Fatty acid (Iso-C14:0) + 4 H2O + 10 NADP+  (cytosol)
   Genes: (fabD [BSU15900] and fabF [BSU11340] and fabG [BSU15910] and fabHA [BSU11330] and fabI [BSU11720] and ycsD [BSU04030]) or (fabD [BSU15900] and fabF [BSU11340] and fabG [BSU15910] and fabHB [BSU10170] and fabL [BSU08650] and fabZ [BSU36370])

2. B-ketoacyl synthetase (octadecanoate), EC 2.3.1.41
   Acetyl-CoA + 23 H+ + 8 Malonyl CoA + 16 NADPH -> 8 CO2 + 9 CoA + 7 H2O + 16 NADP+ + Octadecanoate (n-C18:0)  (cytosol)
   Genes: (fabD [BSU15900] and fabF [BSU11340] and fabG [BSU15910] and fabHA [BSU11330] and fabI [BSU11720] and ycsD [BSU04030]) or (fabD [BSU15900] and fabF [BSU11340] and fabG [BSU15910] and fabHB [BSU10170] and fabL [BSU08650] and fabZ [BSU36370])

3. B-ketoacyl synthetase (Iso-C15:0), EC 2.3.1.41
   14 H+ + Isovaleryl-CoA + 5 Malonyl CoA + 10 NADPH -> 5 CO2 + 6 CoA + Fatty acid (Iso-C15:0) + 4 H2O + 10 NADP+  (cytosol)
   Genes: (fabD [BSU15900] and fabF [BSU11340] and fabG [BSU15910] and fabHB [BSU10170] and fabL [BSU08650] and fabZ [BSU36370]) or (fabD [BSU15900] and fabF [BSU11340] and fabG [BSU15910] and fabHA [BSU11330] and fabI [BSU11720] and ycsD [BSU04030])

4. B-ketoacyl synthetase (Anteiso-C15:0), EC 2.3.1.41
   2-Methylbutanoyl-CoA + 14 H+ + 5 Malonyl CoA + 10 NADPH -> 5 CO2 + 6 CoA + Fatty acid (Anteiso-C15:0) + 4 H2O + 10 NADP+  (cytosol)
   Genes: (fabD [BSU15900] and fabF [BSU11340] and fabG [BSU15910] and fabHA [BSU11330] and fabI [BSU11720] and ycsD [BSU04030]) or (fabD [BSU15900] and fabF [BSU11340] and fabG [BSU15910] and fabHB [BSU10170] and fabL [BSU08650] and fabZ [BSU36370])

5. B-ketoacyl synthetase (Iso-C16:0), EC 2.3.1.41
   17 H+ + Isobutyryl-CoA + 6 Malonyl CoA + 12 NADPH -> 6 CO2 + 7 CoA + Fatty acid (iso-C16:0) + 5 H2O + 12 NADP+  (cytosol)
   Genes: (fabD [BSU15900] and fabF [BSU11340] and fabG [BSU15910] and fabHA [BSU11330] and fabI [BSU11720] and ycsD [BSU04030]) or (fabD [BSU15900] and fabF [BSU11340] and fabG [BSU15910] and fabHB [BSU10170] and fabL [BSU08650] and fabZ [BSU36370])

6. B-ketoacyl synthetase (Iso-C17:0), EC 2.3.1.41
   17 H+ + Isovaleryl-CoA + 6 Malonyl CoA + 12 NADPH -> 6 CO2 + 7 CoA + Fatty acid (Iso-C17:0) + 5 H2O + 12 NADP+  (cytosol)
   Genes: (fabD [BSU15900] and fabF [BSU11340] and fabG [BSU15910] and fabHA [BSU11330] and fabI [BSU11720] and ycsD [BSU04030]) or (fabD [BSU15900] and fabF [BSU11340] and fabG [BSU15910] and fabHB [BSU10170] and fabL [BSU08650] and fabZ [BSU36370])

7. B-ketoacyl synthetase (Anteiso-C17:0), EC 2.3.1.41
   2-Methylbutanoyl-CoA + 17 H+ + 6 Malonyl CoA + 12 NADPH -> 6 CO2 + 7 CoA + Fatty acid (Anteiso-C17:0) + 5 H2O + 12 NADP+  (cytosol)
   Genes: (fabD [BSU15900] and fabF [BSU11340] and fabG [BSU15910] and fabI [BSU11720] and ycsD [BSU04030]) or (fabD [BSU15900] and fabF [BSU11340] and fabG [BSU15910] and fabHB [BSU10170] and fabL [BSU08650] and fabZ [BSU36370])

Genes: fabD, fabF, fabG, fabHA, fabI, ycsD, fabHB, fabL, fabZ

Subsystem: Fatty acid synthesis